AGORA2 Escherichia coli EC1847: Vitamin A metabolism
Organism: Escherichia coli EC1847
4 reactions and 9 genes.

reaction | equation | compartment | EC | gene rule | PMID
RDH1: Retinol Dehydrogenase (All-Trans) | NAD+ + All-trans-Retinol ⇌ H+ + NADH + All-trans-Retinal | cytosol | 1.1.1.1, 1.1.1.105 | BE12_RS17430 or BE12_RS01025 or BE12_RS23395 or BE12_RS04380 or BE12_RS16160 | -
RETI1: Retinol Isomerase (11-Cis) | All-trans-Retinol ⇌ 11-cis-retinol | cytosol | 5.2.1.7 | WP_001216325.1 | -
HMR_6671: Long-Chain-Alcohol O-Fatty-Acyltransferase | Palmitoyl-CoA (n-C16:0CoA) + 11-cis-retinol ⇌ 11-Cis-Retinyl-Palmitate + CoA | cytosol | 2.3.1.75, 2.3.1.76, 2.3.1.135 | WP_000582946.1 or BE12_RS11135 or WP_000086716.1 | -
RTNLAT: Acyl-CoA:retinol O-acyltransferase | Acyl coenzyme A + All-trans-Retinol ⇌ Retinyl Ester + CoA + H+ | cytosol | - | WP_000086716.1 or WP_000582946.1 or BE12_RS11135 | -